Model Exported from COBRA Toolbox (emilpaulitz/PCM): Fructose and mannose metabolism
Organism: an organism or community that the file does not name
9 reactions and 5 genes.

reaction | equation | compartment | EC | gene rule | PMID
D-glyceraldehyde-3-phosphate aldose-ketose-isomerase | Glyceraldehyde 3-phosphate <-> glycerone phosphate | chloroplast | 5.3.1.1 | ATws_4_2G20980 | -
ATP:D-fructose 6-phosphotransferase | Adenosine 5-triphosphate + H+, proton + D-Fructose -> Adenosine 5-diphosphate + D-Fructose 6-phosphate | chloroplast | 2.7.1.1, 2.7.1.4 | At1g66430 | -
ATP:D-fructose-6-phosphate 1-phosphotransferase | Adenosine 5-triphosphate + H+, proton + D-Fructose 6-phosphate -> Adenosine 5-diphosphate + Fructose 1,6-bisphosphate | chloroplast | 2.7.1.11 | ATws_4_2G22130 or ATws_4_5G60030 | -
D-mannose-6-phosphate aldose-ketose-isomerase | 2 H+, proton + D-Mannose 6-phosphate <-> D-Fructose 6-phosphate | chloroplast | 5.3.1.8 | - | -
D-mannose 6-phosphate 1,6-phosphomutase | 2 H+, proton + D-Mannose 6-phosphate <-> D-Mannose 1-phosphate | chloroplast | 5.4.2.8 | - | -
GTP:alpha-D-mannose-1-phosphate guanylyltransferase | Guanosine triphosphate + H+, proton + D-Mannose 1-phosphate -> Diphosphate, Pyrophosphate + GDP-mannose | chloroplast | 2.7.7.13 | - | -
GDP-alpha-D-mannose 4,6-hydro-lyase (GDP-4-dehydro-alpha-D-rhamnose-forming); | GDP-mannose -> H2O, water + GDP-4-dehydro-6-deoxy-D-mannose | chloroplast | 4.2.1.47 | At5g66280 | -
GDP-L-fucose:NADP+ 4-oxidoreductase (3,5-epimerizing) | NADPH + H+, proton + GDP-4-dehydro-6-deoxy-D-mannose -> NADP+ + GDP-L-fucose | chloroplast | 1.1.1.271 | - | -
GDP:D-mannose-1-phosphate guanylyltransferase | Guanosine diphosphate + H+, proton + D-Mannose 1-phosphate -> Orthophosphate + GDP-mannose | chloroplast | 2.7.7.22 | - | -